Glycerophospholipid metabolism in Cutibacterium acnes HL087PA2 (part 1 of 2)
Subsystem of AGORA2 Cutibacterium acnes HL087PA2, a genome-scale metabolic model of Cutibacterium acnes HL087PA2, version 2.01. It holds 160 reactions and 69 genes.

- 2-Acyl-1-(1-Alkenyl)-Sn-Glycero-3-Phosphate + H2O <=> 1-Alkenyl-2-acylglycerol + 2 H+ + phosphate in the cytosol. 2-Acyl-1-(1-alkenyl)-sn-glycero-3-phosphate hydrolase, encoded by WP_032497236.1.
- 1-Alkenyl-2-acylglycerol + CDPcholine <=> Choline plasmalogen + CMP + H+ in the cytosol. CDPcholine:1-alkenyl-2-acylglycerol cholinephosphotransferase, encoded by WP_002518761.1.
- 1-acyl-sn-glycerol 3-phosphate(2-) + Dodecanoyl-ACP (n-C12:0ACP) => acyl carrier protein + 1,2-didodecanoyl-sn-glycerol 3-phosphate in the cytosol. 1-tetradecanoyl-sn-glycerol 3-phosphate O-acyltransferase (n-C12:0) (EC 2.3.1.51), encoded by HMPREF9580_RS06640 or WP_002515343.1 or HMPREF9580_RS03640 or HMPREF9580_RS10170 or WP_002515236.1 or WP_002516511.1 or WP_002516470.1.
- 2-methylbutanoyl-CoA(4-) + acyl carrier protein <=> 2-methylbutanoyl-ACP,2-methylbutyryl-ACP + CoA in the cytosol. 2-methylbutanoyl-CoA[acyl-carrier-protein] transferase (EC 2.3.1.180), encoded by HMPREF9580_RS05475.
- 14-methyl-hexa-decanoyl-ACP + CoA <=> acyl carrier protein + fa12coa,Anteiso-C17:0 CoA Anteisoheptadecanoyl-CoA in the cytosol. 14-methyl-hexa-decanoyl-ACP[acyl-carrier-protein] transferase (EC 2.3.1.180), encoded by HMPREF9580_RS05475.
- 12-methyl-tetra-decanoyl-ACP + CoA <=> acyl carrier protein + fa4coa,Anteiso-C15:0 CoA Anteisopentadecanoyl-CoA in the cytosol. 12-methyl-tetra-decanoyl-ACP[acyl-carrier-protein] transferase (EC 2.3.1.180), encoded by HMPREF9580_RS05475.
- acyl carrier protein + isobutyryl-CoA(4-) <=> 2-methylpropionyl-ACP,isobutyryl-ACP + CoA in the cytosol. 2-methylpropionyl-CoA[acyl-carrier-protein] transferase (EC 2.3.1.180), encoded by HMPREF9580_RS05475.
- 14-methyl-pentadecanoyl-ACP + CoA <=> acyl carrier protein + fa6coa,Iso-C16:0 CoA Isohexadecanoyl-CoA in the cytosol. 14-methyl-pentadecanoyl-ACP[acyl-carrier-protein] transferase (EC 2.3.1.180), encoded by HMPREF9580_RS05475.
- 15-methyl-hexa-decanoyl-ACP + CoA <=> acyl carrier protein + fa11coa, Iso-C17:0 CoA Isoheptadecanoyl-CoA in the cytosol. 15-methyl-hexa-decanoyl-ACP[acyl-carrier-protein] transferase (EC 2.3.1.180), encoded by HMPREF9580_RS05475.
- 13-methyl-tetra-decanoyl-ACP + CoA <=> acyl carrier protein + fa3coa,Iso-C15:0 CoA Isopentadecanoyl-CoA in the cytosol. 13-methyl-tetra-decanoyl-ACP[acyl-carrier-protein] transferase (EC 2.3.1.180), encoded by HMPREF9580_RS05475.
- 12-methyl-tridecanoyl-ACP + CoA <=> acyl carrier protein + fa1coa,Iso-C14:0 CoA Isotetradecanoyl-CoA in the cytosol. 12-methyl-tridecanoyl-ACP[acyl-carrier-protein] transferase (EC 2.3.1.180), encoded by HMPREF9580_RS05475.
- acyl carrier protein + Isovaleryl-CoA <=> 3-methylbutanoyl-ACP,isovaleryl-ACP + CoA in the cytosol. 3-methylbutanoyl-CoA[acyl-carrier-protein] transferase (EC 2.3.1.180), encoded by HMPREF9580_RS05475.
- CoA + Palmitoyl-ACP (n-C16:0ACP) <=> acyl carrier protein + Palmitoyl-CoA (n-C16:0CoA) in the cytosol. hexadecanoyl-ACP[acyl-carrier-protein] transferase (EC 2.3.1.180), encoded by HMPREF9580_RS05475.
- CoA + Octadecanoyl-ACP (n-C18:0ACP) <=> acyl carrier protein + Stearoyl-CoA (n-C18:0CoA) in the cytosol. stearyl-ACP[acyl-carrier-protein] transferase (EC 2.3.1.180), encoded by HMPREF9580_RS05475.
- CoA + Myristoyl-ACP (n-C14:0ACP) <=> acyl carrier protein + Tetradecanoyl-CoA (n-C14:0CoA) in the cytosol. tetradecanoyl-ACP[acyl-carrier-protein] transferase (EC 2.3.1.180), encoded by HMPREF9580_RS05475.
- 1-tetradecanoyl-sn-glycerol 3-phosphate + Tetradecanoyl-CoA (n-C14:0CoA) => CoA + 1,2-ditetradecanoyl-sn-glycerol 3-phosphate in the cytosol. myristoyl-1-acylglycerol-3-phosphate O-acyltransferase (EC 2.3.1.51), encoded by WP_002515343.1 or HMPREF9580_RS06640 or WP_002515236.1 or WP_002516511.1 or WP_002516470.1 or HMPREF9580_RS03640 or HMPREF9580_RS10170.
- CTP + H+ + 1,2-ditetradecanoyl-sn-glycerol 3-phosphate => CDP-1,2-ditetradecanoylglycerol + Diphosphate in the cytosol. CDP-diacylglycerol synthetase (n-C14:0) (EC 2.7.7.41), encoded by HMPREF9580_RS07380 or WP_002516978.1.
- CDP-1,2-ditetradecanoylglycerol + Glycerol 3-phosphate => CMP + H+ + Phosphatidylglycerophosphate (ditetradecanoyl, n-C14:0) in the cytosol. Phosphatidylglycerol synthase (n-C14:0) (EC 2.7.8.5), encoded by HMPREF9580_RS04990 or HMPREF9580_RS04995 or HMPREF9580_RS05365 or WP_002515483.1 or WP_002518986.1 or WP_002513638.1.
- 1-octadecanoyl-sn-glycerol 3-phosphate + Stearoyl-CoA (n-C18:0CoA) => CoA + 1,2-dioctadecanoyl-sn-glycerol 3-phosphate in the cytosol. stearoyl-1-acylglycerol-3-phosphate O-acyltransferase (EC 2.3.1.51), encoded by HMPREF9580_RS06640 or WP_002515343.1 or HMPREF9580_RS03640 or HMPREF9580_RS10170 or WP_002516470.1 or WP_002516511.1 or WP_002515236.1.
- CTP + H+ + 1,2-dioctadecanoyl-sn-glycerol 3-phosphate => CDP-1,2-dioctadecanoylglycerol + Diphosphate in the cytosol. CDP-diacylglycerol synthetase (n-C18:0) (EC 2.7.7.41), encoded by HMPREF9580_RS07380 or WP_002516978.1.
- CDP-1,2-dioctadecanoylglycerol + Glycerol 3-phosphate => CMP + H+ + Phosphatidylglycerophosphate (dioctadecanoyl, n-C18:0) in the cytosol. Phosphatidylglycerol synthase (n-C18:0) (EC 2.7.8.5), encoded by WP_002518986.1 or WP_002513638.1 or WP_002515483.1 or HMPREF9580_RS04990 or HMPREF9580_RS04995 or HMPREF9580_RS05365.
- H2O + Phosphatidylglycerophosphate (dioctadecanoyl, n-C18:0) => Phosphatidylglycerol (dioctadecanoyl, n-C18:0) + phosphate in the cytosol. phosphatidylglycerol phosphate phosphatase (n-C18:0) (EC 3.1.3.27), no gene assigned.
- 2 Phosphatidylglycerol (dioctadecanoyl, n-C18:0) <=> cardiolipin (tetraoctadecanoyl, n-C18:0) + Glycerol in the cytosol. stearoyl-cardiolipin synthase (EC 2.7.8.-), encoded by WP_002516052.1 or HMPREF9580_RS10925 or HMPREF9580_RS10930.
- 2 Phosphatidylglycerol (ditetradecanoyl, n-C14:0) <=> cardiolipin (tetratetradecanoyl, n-C14:0) + Glycerol in the cytosol. myristoyl-cardiolipin synthase (EC 2.7.8.-), encoded by HMPREF9580_RS10930 or WP_002516052.1 or HMPREF9580_RS10925.
- 2 Phosphatidylglycerol (dihexadecanoyl, n-C16:0) <=> cardiolipin (tetrahexadecanoyl, n-C16:0) + Glycerol in the cytosol. palmitoyl-cardiolipin synthase (EC 2.7.8.-), encoded by WP_002516052.1 or HMPREF9580_RS10925 or HMPREF9580_RS10930.
- 2 Phosphatidylglycerol (12-methyl-tetradecanoyl, anteiso-C15) <=> cardiolipin (12-methyl-tetradecanoyl, anteiso-C15) + Glycerol in the cytosol. anteisopentadecanoyl-cardiolipin synthase (EC 2.7.8.-), encoded by HMPREF9580_RS10930 or HMPREF9580_RS10925 or WP_002516052.1.
- 2 Phosphatidylglycerol (14-methyl-hexadecanoyl, anteiso-C17) <=> cardiolipin (14-methyl-hexadecanoyl, anteiso-C17) + Glycerol in the cytosol. anteisoheptadecanoyl-cardiolipin synthase (EC 2.7.8.-), encoded by HMPREF9580_RS10925 or WP_002516052.1 or HMPREF9580_RS10930.
- 2 Phosphatidylglycerol (12-methyltridecanoyl, iso-C14) <=> cardiolipin (12-methyl-tridecanoyl, iso-C14) + Glycerol in the cytosol. isotetradecanoyl-cardiolipin synthase (EC 2.7.8.-), encoded by HMPREF9580_RS10925 or WP_002516052.1 or HMPREF9580_RS10930.
- 2 Phosphatidylglycerol (13-methyltetradecanoyl, iso-C15) <=> cardiolipin (13-methyl-tetradecanoyl, iso-C15) + Glycerol in the cytosol. isopentadecanoyl-cardiolipin synthase (EC 2.7.8.-), encoded by HMPREF9580_RS10925 or WP_002516052.1 or HMPREF9580_RS10930.
- 2 Phosphatidylglycerol (14-methylpentadecanoyl, iso-C16) <=> cardiolipin (14-methyl-pentadecanoyl, iso-C16) + Glycerol in the cytosol. isohexadecanoyl-cardiolipin synthase (EC 2.7.8.-), encoded by HMPREF9580_RS10930 or WP_002516052.1 or HMPREF9580_RS10925.
- 2 Phosphatidylglycerol (15-methyl-hexadecanoyl, iso-C17) <=> cardiolipin (15-methyl-hexadecanoyl, iso-C17) + Glycerol in the cytosol. isoheptadecanoyl-cardiolipin synthase (EC 2.7.8.-), encoded by HMPREF9580_RS10930 or HMPREF9580_RS10925 or WP_002516052.1.
- ATP + Glycerol => ADP + Glycerol 3-phosphate + H+ in the cytosol. Glycerol Kinase (EC 2.7.1.30), encoded by HMPREF9580_RS03280 or WP_002515920.1.
- Glycerol 3-phosphate + Octadecanoyl-ACP (n-C18:0ACP) => 1-octadecanoyl-sn-glycerol 3-phosphate + acyl carrier protein in the cytosol. glycerol-3-phosphate acyltransferase (C18:0) (EC 2.3.1.15), no gene assigned.
- 1-octadecanoyl-sn-glycerol 3-phosphate + Octadecanoyl-ACP (n-C18:0ACP) => acyl carrier protein + 1,2-dioctadecanoyl-sn-glycerol 3-phosphate in the cytosol. 1-octadecanoyl-sn-glycerol 3-phosphate O-acyltransferase (n-C18:0) (EC 2.3.1.51), encoded by WP_002516470.1 or WP_002515236.1 or WP_002516511.1 or HMPREF9580_RS03640 or HMPREF9580_RS10170 or WP_002515343.1 or HMPREF9580_RS06640.
- H2O + 1,2-dioctadecanoyl-sn-glycerol 3-phosphate => 1,2-Diacyl-sn-glycerol (dioctadecanoyl, n-C18:0) + phosphate in the cytosol. Phosphatidate phosphatase (n-C18:0) (EC 3.1.3.4), no gene assigned.
- 1,2-Diacyl-sn-glycerol (dioctadecanoyl, n-C18:0) + ATP => ADP + H+ + 1,2-dioctadecanoyl-sn-glycerol 3-phosphate in the cytosol. diacylglycerol kinase (n-C18:0) (EC 2.7.1.107), encoded by WP_002515033.1 or WP_002516137.1.
- 1-octadecanoyl-sn-glycerol 3-phosphate + H2O => Glycerol 3-phosphate + H+ + octadecanoate (n-C18:0) in the cytosol. Lysophospholipase L1 (2-acylglycerophosphotidate, n-C18:0) (EC 3.1.1.5), encoded by (HMPREF9580_RS00330 or HMPREF9580_RS08490 or WP_002515422.1 or HMPREF9580_RS08495 or WP_002518388.1 or WP_073842121.1) or (HMPREF9580_RS07855 or HMPREF9580_RS09385 or HMPREF9580_RS07860 or HMPREF9580_RS09390).
- fa12coa,Anteiso-C17:0 CoA Anteisoheptadecanoyl-CoA + Glycerol 3-phosphate => 1-anteisoheptadecanoyl-sn-glycerol 3-phosphate (14-methyl-hexadecanoyl, anteiso-C17) + CoA in the cytosol. anteisoheptadecanoyl-glycerol-3-phosphate O-acyltransferase (EC 2.3.1.15), no gene assigned.
- 1-anteisoheptadecanoyl-sn-glycerol 3-phosphate (14-methyl-hexadecanoyl, anteiso-C17) + fa12coa,Anteiso-C17:0 CoA Anteisoheptadecanoyl-CoA => CoA + 1,2-dianteisoheptadecanoyl-sn-glycerol 3-phosphate (14-methyl-hexadecanoyl, anteiso-C17) in the cytosol. anteisoheptadecanoyl-1-acylglycerol-3-phosphate O-acyltransferase (EC 2.3.1.51), encoded by HMPREF9580_RS03640 or HMPREF9580_RS10170 or WP_002516470.1 or WP_002516511.1 or WP_002515236.1 or HMPREF9580_RS06640 or WP_002515343.1.
- CTP + H+ + 1,2-dianteisoheptadecanoyl-sn-glycerol 3-phosphate (14-methyl-hexadecanoyl, anteiso-C17) => CDP-1,2-dianteisoheptadecanoylglycerol (14-methyl-hexadecanoyl, anteiso-C17) + Diphosphate in the cytosol. anteisoheptadecanoyl-phosphatidate cytidylyltransferase (EC 2.7.7.41), encoded by HMPREF9580_RS07380 or WP_002516978.1.
- CDP-1,2-dianteisoheptadecanoylglycerol (14-methyl-hexadecanoyl, anteiso-C17) + Glycerol 3-phosphate => CMP + H+ + Phosphatidylglycerophosphate (14-methyl-hexadecanoyl, anteiso-C17) in the cytosol. anteisoheptadecanoyl-CDPdiacylglycerolsn-glycerol-3-phosphate 3-phosphatidyltransferase (EC 2.7.8.5), encoded by HMPREF9580_RS05365 or HMPREF9580_RS04995 or HMPREF9580_RS04990 or WP_002515483.1 or WP_002518986.1 or WP_002513638.1.
- H2O + Phosphatidylglycerophosphate (14-methyl-hexadecanoyl, anteiso-C17) => Phosphatidylglycerol (14-methyl-hexadecanoyl, anteiso-C17) + phosphate in the cytosol. anteisoheptadecanoyl-Phosphatidylglycerophosphate phosphohydrolase (EC 3.1.3.27), no gene assigned.
- CDP-1,2-dianteisoheptadecanoylglycerol (14-methyl-hexadecanoyl, anteiso-C17) + L-serine => CMP + H+ + Phosphatidylserine (14-methyl-hexadecanoyl, anteiso-C17) in the cytosol. anteisoheptadecanoyl-CDPdiacylglycerol-serine O-phosphatidyltransferase (EC 2.7.8.8), no gene assigned.
- H+ + Phosphatidylserine (14-methyl-hexadecanoyl, anteiso-C17) => CO2 + Phosphatidylethanolamine (14-methyl-hexadecanoyl, anteiso-C17) in the cytosol. anteisoheptadecanoyl-phosphatidylserine decarboxylase (EC 4.1.1.65), no gene assigned.
- H2O + 1,2-dianteisoheptadecanoyl-sn-glycerol 3-phosphate (14-methyl-hexadecanoyl, anteiso-C17) => 1,2-Dianteisoheptadecanoyl-sn-glycerol + phosphate in the cytosol. anteisoheptadecanoyl-phosphatidic acid phosphatase (EC 3.1.3.4), no gene assigned.
- 1,2-Dianteisoheptadecanoyl-sn-glycerol + UDPglucose <=> H+ + Monoglucosyl-1,2 dianteisoheptadecanoylglycerol + UDP in the cytosol. anteisoheptadecanoyl-UDP-glucosyltransferase (monoglucosyl), no gene assigned.
- Monoglucosyl-1,2 dianteisoheptadecanoylglycerol + UDPglucose <=> Diglucosyl-1,2 dianteisoheptadecanoylglycerol + H+ + UDP in the cytosol. anteisoheptadecanoyl-UDP-glucosyltransferase (diglucosyl), no gene assigned.
- 1,2-Dianteisoheptadecanoyl-sn-glycerol + ATP => ADP + H+ + 1,2-dianteisoheptadecanoyl-sn-glycerol 3-phosphate (14-methyl-hexadecanoyl, anteiso-C17) in the cytosol. anteisoheptadecanoyl-Diacylglycerol kinase (EC 2.7.1.107), encoded by WP_002515033.1 or WP_002516137.1.
- Glycerol 3-phosphate + fa11coa, Iso-C17:0 CoA Isoheptadecanoyl-CoA => 1-isoheptadecanoyl-sn-glycerol 3-phosphate (15-methyl-hexadecanoyl, iso-C17) + CoA in the cytosol. isoheptadecanoyl-glycerol-3-phosphate O-acyltransferase (EC 2.3.1.15), no gene assigned.
- 1-isoheptadecanoyl-sn-glycerol 3-phosphate (15-methyl-hexadecanoyl, iso-C17) + fa11coa, Iso-C17:0 CoA Isoheptadecanoyl-CoA => CoA + 1,2-diisoheptadecanoyl-sn-glycerol 3-phosphate (15-methyl-hexadecanoyl, iso-C17) in the cytosol. isoheptadecanoyl-1-acylglycerol-3-phosphate O-acyltransferase (EC 2.3.1.51), encoded by HMPREF9580_RS06640 or WP_002515343.1 or HMPREF9580_RS03640 or HMPREF9580_RS10170 or WP_002516470.1 or WP_002516511.1 or WP_002515236.1.
- CTP + H+ + 1,2-diisoheptadecanoyl-sn-glycerol 3-phosphate (15-methyl-hexadecanoyl, iso-C17) => CDP-1,2-diisoheptadecanoylglycerol (15-methyl-hexadecanoyl, iso-C17) + Diphosphate in the cytosol. isoheptadecanoyl-phosphatidate cytidylyltransferase (EC 2.7.7.41), encoded by WP_002516978.1 or HMPREF9580_RS07380.
- CDP-1,2-diisoheptadecanoylglycerol (15-methyl-hexadecanoyl, iso-C17) + Glycerol 3-phosphate => CMP + H+ + Phosphatidylglycerophosphate (15-methyl-hexadecanoyl, iso-C17) in the cytosol. isoheptadecanoyl-CDPdiacylglycerolsn-glycerol-3-phosphate 3-phosphatidyltransferase (EC 2.7.8.5), encoded by HMPREF9580_RS05365 or HMPREF9580_RS04995 or HMPREF9580_RS04990 or WP_002515483.1 or WP_002518986.1 or WP_002513638.1.
- H2O + Phosphatidylglycerophosphate (15-methyl-hexadecanoyl, iso-C17) => Phosphatidylglycerol (15-methyl-hexadecanoyl, iso-C17) + phosphate in the cytosol. isoheptadecanoyl-Phosphatidylglycerophosphate phosphohydrolase (EC 3.1.3.27), no gene assigned.
- CDP-1,2-diisoheptadecanoylglycerol (15-methyl-hexadecanoyl, iso-C17) + L-serine => CMP + H+ + Phosphatidylserine (15-methyl-hexadecanoyl, iso-C17) in the cytosol. isoheptadecanoyl-CDPdiacylglycerol-serine O-phosphatidyltransferase (EC 2.7.8.8), no gene assigned.
- H+ + Phosphatidylserine (15-methyl-hexadecanoyl, iso-C17) => CO2 + Phosphatidylethanolamine (15-methyl-hexadecanoyl, iso-C17) in the cytosol. isoheptadecanoyl-phosphatidylserine decarboxylase (EC 4.1.1.65), no gene assigned.
- H2O + 1,2-diisoheptadecanoyl-sn-glycerol 3-phosphate (15-methyl-hexadecanoyl, iso-C17) => 1,2-Diisoheptadecanoyl-sn-glycerol + phosphate in the cytosol. isoheptadecanoyl-phosphatidic acid phosphatase (EC 3.1.3.4), no gene assigned.
- 1,2-Diisoheptadecanoyl-sn-glycerol + ATP => ADP + H+ + 1,2-diisoheptadecanoyl-sn-glycerol 3-phosphate (15-methyl-hexadecanoyl, iso-C17) in the cytosol. isoheptadecanoyl-Diacylglycerol kinase (EC 2.7.1.107), encoded by WP_002515033.1 or WP_002516137.1.
- CTP + Glycerol 3-phosphate + H+ => CDPglycerol + Diphosphate in the cytosol. glycerol-3-phosphate cytidylyltransferase (EC 2.7.7.39), no gene assigned.
- Glycerol 3-phosphate + NAD+ <=> Dihydroxyacetone phosphate + H+ + NADH in the cytosol. Glycerol-3-Phosphate Dehydrogenase (NAD) (EC 1.1.1.94), no gene assigned.
- Dihydroxyacetone phosphate + H2O => glycerone + phosphate in the cytosol. Alkaline Phosphatase (EC 3.1.3.1), encoded by WP_002513310.1 or WP_002515785.1 or WP_002515940.1 or WP_002515873.1.
- ATP + glycerone => ADP + Dihydroxyacetone phosphate + H+ in the cytosol. dihydroxyacetone kinase (EC 2.7.1.29), encoded by HMPREF9580_RS08355.
- Glycerol 3-phosphate + Ubiquinone-8 => Dihydroxyacetone phosphate + Ubiquinol-8 in the cytosol. glycerol-3-phosphate dehydrogenase (ubiquinone-8) (EC 1.1.99.5), encoded by WP_002516474.1.
- Glycerol 3-phosphate + Menaquinone 8 => Dihydroxyacetone phosphate + Menaquinol 8 in the cytosol. glycerol-3-phosphate dehydrogenase (menaquinone-8) (EC 1.1.99.5), encoded by HMPREF9580_RS10230 and (WP_002516442.1 or HMPREF9580_RS10225).
- 2-Demethylmenaquinone 8 + Glycerol 3-phosphate => 2-Demethylmenaquinol 8 + Dihydroxyacetone phosphate in the cytosol. glycerol-3-phosphate dehydrogenase (demethylmenaquinone-8) (EC 1.1.99.5), encoded by (HMPREF9580_RS10225 or WP_002516442.1) and HMPREF9580_RS10230.
- FAD + Glycerol 3-phosphate => Dihydroxyacetone phosphate + FADH2 in the cytosol. glycerol 3 phosphate dehydrogenase FAD irreversible, encoded by (HMPREF9580_RS10225 or WP_002516442.1) or HMPREF9580_RS10230 or WP_002516474.1.
- CDP-1,2-didodecanoylglycerol + Glycerol 3-phosphate => CMP + H+ + Phosphatidylglycerophosphate (didodecanoyl, n-C12:0) in the cytosol. Phosphatidylglycerol synthase (n-C12:0) (EC 2.7.8.5), encoded by WP_002518986.1 or WP_002513638.1 or WP_002515483.1 or HMPREF9580_RS04990 or HMPREF9580_RS04995 or HMPREF9580_RS05365.
- CDP-1,2-ditetradec-7-enoylglycerol + Glycerol 3-phosphate => CMP + H+ + Phosphatidylglycerophosphate (ditetradec-7-enoyl, n-C14:1) in the cytosol. Phosphatidylglycerol synthase (n-C14:1) (EC 2.7.8.5), encoded by HMPREF9580_RS05365 or HMPREF9580_RS04995 or HMPREF9580_RS04990 or WP_002515483.1 or WP_002518986.1 or WP_002513638.1.
- CDP-1,2-dihexadecanoylglycerol + Glycerol 3-phosphate => CMP + H+ + Phosphatidylglycerophosphate (dihexadecanoyl, n-C16:0) in the cytosol. Phosphatidylglycerol synthase (n-C16:0) (EC 2.7.8.5), encoded by HMPREF9580_RS04990 or HMPREF9580_RS04995 or HMPREF9580_RS05365 or WP_002515483.1 or WP_002518986.1 or WP_002513638.1.
- CDP-1,2-dihexadec-9-enoylglycerol + Glycerol 3-phosphate => CMP + H+ + Phosphatidylglycerophosphate (dihexadec-9-enoyl, n-C16:1) in the cytosol. Phosphatidylglycerol synthase (n-C16:1) (EC 2.7.8.5), encoded by HMPREF9580_RS04990 or HMPREF9580_RS04995 or HMPREF9580_RS05365 or WP_002518986.1 or WP_002515483.1 or WP_002513638.1.
- CDP-1,2-dioctadec-11-enoylglycerol + Glycerol 3-phosphate => CMP + H+ + Phosphatidylglycerophosphate (dioctadec-11-enoyl, n-C18:1) in the cytosol. Phosphatidylglycerol synthase (n-C18:1) (EC 2.7.8.5), encoded by WP_002518986.1 or WP_002513638.1 or WP_002515483.1 or HMPREF9580_RS05365 or HMPREF9580_RS04995 or HMPREF9580_RS04990.
- CDP-1,2-dianteisopentadecanoylglycerol (12-methyl-tetradecanoyl, anteiso-C15) + Glycerol 3-phosphate => CMP + H+ + Phosphatidylglycerophosphate (12-methyl-tetradecanoyl, anteiso-C15) in the cytosol. anteisopentadecanoyl-CDPdiacylglycerolsn-glycerol-3-phosphate 3-phosphatidyltransferase (EC 2.7.8.5), encoded by WP_002518986.1 or WP_002515483.1 or WP_002513638.1 or HMPREF9580_RS04995 or HMPREF9580_RS04990 or HMPREF9580_RS05365.
- CDP-1,2-diisotetradecanoylglycerol (12-methyl-tridecanoyl, iso-C14) + Glycerol 3-phosphate => CMP + H+ + Phosphatidylglycerophosphate (12-methyltridecanoyl, iso-C14) in the cytosol. isotetradecanoyl-CDPdiacylglycerolsn-glycerol-3-phosphate 3-phosphatidyltransferase (EC 2.7.8.5), encoded by HMPREF9580_RS05365 or HMPREF9580_RS04995 or HMPREF9580_RS04990 or WP_002513638.1 or WP_002518986.1 or WP_002515483.1.
- CDP-1,2-diisopentadecanoylglycerol (13-methyl-tetradecanoyl, iso-C15) + Glycerol 3-phosphate => CMP + H+ + Phosphatidylglycerophosphate (13-methyltetradecanoyl, iso-C15) in the cytosol. isopentadecanoyl-CDPdiacylglycerolsn-glycerol-3-phosphate 3-phosphatidyltransferase (EC 2.7.8.5), encoded by HMPREF9580_RS04995 or HMPREF9580_RS04990 or HMPREF9580_RS05365 or WP_002518986.1 or WP_002515483.1 or WP_002513638.1.
- CDP-1,2-diisohexadecanoylglycerol (14-methyl-pentadecanoyl, iso-C16) + Glycerol 3-phosphate => CMP + H+ + Phosphatidylglycerophosphate (14-methylpentadecanoyl, iso-C16) in the cytosol. isohexadecanoyl-CDPdiacylglycerolsn-glycerol-3-phosphate 3-phosphatidyltransferase (EC 2.7.8.5), encoded by WP_002518986.1 or WP_002515483.1 or WP_002513638.1 or HMPREF9580_RS04995 or HMPREF9580_RS04990 or HMPREF9580_RS05365.
- CDP-1,2-dioctadecanoylglycerol + L-serine => CMP + H+ + phosphatidylserine (dioctadecanoyl, n-C18:0) in the cytosol. Phosphatidylserine syntase (n-C18:0) (EC 2.7.8.8), no gene assigned.
- H+ + phosphatidylserine (dioctadecanoyl, n-C18:0) => CO2 + phosphatidylethanolamine (dioctadecanoyl, n-C18:0) in the cytosol. Phosphatidylserine decarboxylase (n-C18:0) (EC 4.1.1.65), no gene assigned.
- 1-hexadecanoyl-sn-glycerol 3-phosphate + Palmitoyl-CoA (n-C16:0CoA) => CoA + 1,2-dihexadecanoyl-sn-glycerol 3-phosphate in the cytosol. palmitoyl-1-acylglycerol-3-phosphate O-acyltransferase (EC 2.3.1.51), encoded by WP_002516511.1 or WP_002515236.1 or WP_002516470.1 or HMPREF9580_RS03640 or HMPREF9580_RS10170 or WP_002515343.1 or HMPREF9580_RS06640.
- CTP + H+ + 1,2-dihexadecanoyl-sn-glycerol 3-phosphate => CDP-1,2-dihexadecanoylglycerol + Diphosphate in the cytosol. CDP-diacylglycerol synthetase (n-C16:0) (EC 2.7.7.41), encoded by WP_002516978.1 or HMPREF9580_RS07380.
- 1-isotetradecanoyl-sn-glycerol 3-phosphate (12-methyl-tridecanoyl, iso-C14) + fa1coa,Iso-C14:0 CoA Isotetradecanoyl-CoA => CoA + H+ + 1,2-diisotetradecanoyl-sn-glycerol 3-phosphate (12-methyl-tridecanoyl, iso-C14) in the cytosol. isotetradecanoyl-1-acylglycerol-3-phosphate O-acyltransferase (EC 2.3.1.51), encoded by WP_002516511.1 or WP_002515236.1 or WP_002516470.1 or HMPREF9580_RS10170 or HMPREF9580_RS03640 or WP_002515343.1 or HMPREF9580_RS06640.
- CTP + H+ + 1,2-diisotetradecanoyl-sn-glycerol 3-phosphate (12-methyl-tridecanoyl, iso-C14) => CDP-1,2-diisotetradecanoylglycerol (12-methyl-tridecanoyl, iso-C14) + Diphosphate in the cytosol. isotetradecanoyl-phosphatidate cytidylyltransferase (EC 2.7.7.41), encoded by WP_002516978.1 or HMPREF9580_RS07380.
- 1-isopentadecanoyl-sn-glycerol 3-phosphate (13-methyl-tetradecanoyl, iso-C15) + fa3coa,Iso-C15:0 CoA Isopentadecanoyl-CoA => CoA + H+ + 1,2-diisopentadecanoyl-sn-glycerol 3-phosphate (13-methyl-tetradecanoyl, iso-C15) in the cytosol. isopentadecanoyl-1-acylglycerol-3-phosphate O-acyltransferase (EC 2.3.1.51), encoded by WP_002515236.1 or WP_002516511.1 or WP_002516470.1 or HMPREF9580_RS10170 or HMPREF9580_RS03640 or WP_002515343.1 or HMPREF9580_RS06640.
- CTP + H+ + 1,2-diisopentadecanoyl-sn-glycerol 3-phosphate (13-methyl-tetradecanoyl, iso-C15) => CDP-1,2-diisopentadecanoylglycerol (13-methyl-tetradecanoyl, iso-C15) + Diphosphate in the cytosol. isopentadecanoyl-phosphatidate cytidylyltransferase (EC 2.7.7.41), encoded by WP_002516978.1 or HMPREF9580_RS07380.
- 1-isohexadecanoyl-sn-glycerol 3-phosphate (14-methyl-pentadecanoyl, iso-C16) + fa6coa,Iso-C16:0 CoA Isohexadecanoyl-CoA => CoA + H+ + 1,2-diisohexadecanoyl-sn-glycerol 3-phosphate (14-methyl-pentadecanoyl, iso-C16) in the cytosol. isohexadecanoyl-1-acylglycerol-3-phosphate O-acyltransferase (EC 2.3.1.51), encoded by HMPREF9580_RS03640 or HMPREF9580_RS10170 or WP_002516511.1 or WP_002515236.1 or WP_002516470.1 or HMPREF9580_RS06640 or WP_002515343.1.
- CTP + H+ + 1,2-diisohexadecanoyl-sn-glycerol 3-phosphate (14-methyl-pentadecanoyl, iso-C16) => CDP-1,2-diisohexadecanoylglycerol (14-methyl-pentadecanoyl, iso-C16) + Diphosphate in the cytosol. isohexadecanoyl-phosphatidate cytidylyltransferase (EC 2.7.7.41), encoded by WP_002516978.1 or HMPREF9580_RS07380.
- 1-anteisopentadecanoyl-sn-glycerol 3-phosphate (12-methyl-tetradecanoyl, anteiso-C15) + fa4coa,Anteiso-C15:0 CoA Anteisopentadecanoyl-CoA => CoA + H+ + 1,2-dianteisopentadecanoyl-sn-glycerol 3-phosphate (12-methyl-tetradecanoyl, anteiso-C15) in the cytosol. anteisopentadecanoyl-1-acylglycerol-3-phosphate O-acyltransferase (EC 2.3.1.51), encoded by WP_002515343.1 or HMPREF9580_RS06640 or WP_002516511.1 or WP_002515236.1 or WP_002516470.1 or HMPREF9580_RS10170 or HMPREF9580_RS03640.
- CTP + H+ + 1,2-dianteisopentadecanoyl-sn-glycerol 3-phosphate (12-methyl-tetradecanoyl, anteiso-C15) => CDP-1,2-dianteisopentadecanoylglycerol (12-methyl-tetradecanoyl, anteiso-C15) + Diphosphate in the cytosol. anteisopentadecanoyl-phosphatidate cytidylyltransferase (EC 2.7.7.41), encoded by WP_002516978.1 or HMPREF9580_RS07380.
- CTP + H+ + 1,2-didodecanoyl-sn-glycerol 3-phosphate => CDP-1,2-didodecanoylglycerol + Diphosphate in the cytosol. CDP-diacylglycerol synthetase (n-C12:0) (EC 2.7.7.41), encoded by WP_002516978.1 or HMPREF9580_RS07380.
- 1-tetradecanoyl-sn-glycerol 3-phosphate + Myristoyl-ACP (n-C14:0ACP) => acyl carrier protein + 1,2-ditetradecanoyl-sn-glycerol 3-phosphate in the cytosol. 1-tetradecanoyl-sn-glycerol 3-phosphate O-acyltransferase (n-C14:0) (EC 2.3.1.51), encoded by WP_002516470.1 or WP_002516511.1 or WP_002515236.1 or HMPREF9580_RS03640 or HMPREF9580_RS10170 or WP_002515343.1 or HMPREF9580_RS06640.
- 1-tetradec-7-enoyl-sn-glycerol 3-phosphate + cis-tetradec-7-enoyl-[acyl-carrier protein] (n-C14:1) => acyl carrier protein + 1,2-ditetradec-7-enoyl-sn-glycerol 3-phosphate in the cytosol. 1-tetradec-7-enoyl-sn-glycerol 3-phosphate O-acyltransferase (n-C14:1) (EC 2.3.1.51), encoded by WP_002516511.1 or WP_002515236.1 or WP_002516470.1 or HMPREF9580_RS10170 or HMPREF9580_RS03640 or WP_002515343.1 or HMPREF9580_RS06640.